SRR22360841_bin.2 (ParkinsonLab/Chicken_microbiome): adenine and adenosine salvage V
Organism: an organism or community that the file does not name
11 reactions and 2 genes.

- Phosphate + Adenosine <=> Adenine + Ribose 1-phosphate in the cytosol. Adenosine:phosphate alpha-D-ribosyltransferase (EC 2.4.2.1), encoded by k141_17710_427_1035. KEGG R01561; MetaNetX MNXR103343.
- Phosphate + Deoxyadenosine <=> Adenine + deoxyribose-1-phosphate in the cytosol. Deoxyadenosine:orthophosphate ribosyltransferase (EC 2.4.2.1), encoded by k141_17710_427_1035. KEGG R02557; MetaNetX MNXR103344.
- Phosphate + Deoxyguanosine <=> deoxyribose-1-phosphate + Guanine in the cytosol. Deoxyguanosine:orthophosphate ribosyltransferase (EC 2.4.2.2, 2.4.2.4), encoded by k141_11338_809_1999 or k141_17710_427_1035. KEGG R01969; MetaNetX MNXR103346.
- Phosphate + Guanosine <=> Ribose 1-phosphate + Guanine in the cytosol. guanosine:phosphate alpha-D-ribosyltransferase (EC 2.4.2.1), encoded by k141_17710_427_1035. KEGG R02147; MetaNetX MNXR103345.
- Phosphate + Inosine <=> Ribose 1-phosphate + HYXN in the cytosol. inosine:phosphate alpha-D-ribosyltransferase (EC 2.4.2.1), encoded by k141_17710_427_1035. KEGG R01863; MetaNetX MNXR103347.
- Phosphate + Deoxyinosine <=> deoxyribose-1-phosphate + HYXN in the cytosol. Deoxyinosine:orthophosphate ribosyltransferase (EC 2.4.2.2, 2.4.2.4), encoded by k141_11338_809_1999 or k141_17710_427_1035. KEGG R02748; MetaNetX MNXR103348.
- Phosphate + Deoxyuridine <=> Uracil + deoxyribose-1-phosphate in the cytosol. deoxyuridine:orthophosphate 2-deoxy-D-ribosyltransferase (EC 2.4.2.2, 2.4.2.4), encoded by k141_11338_809_1999 or k141_17710_427_1035. KEGG R02484; MetaNetX MNXR97818.
- Phosphate + Nebularine <=> Ribose 1-phosphate + Purine in the cytosol. purine-nucleoside:phosphate ribosyltransferase (EC 2.4.2.1), encoded by k141_17710_427_1035. KEGG R08368; MetaNetX MNXR103350.
- Phosphate + N-Ribosylnicotinamide => H+ + Ribose 1-phosphate + Nicotinamide in the cytosol. N-Ribosylnicotinamide:orthophosphate ribosyltransferase (EC 2.4.2.1), encoded by k141_17710_427_1035. KEGG R02294; MetaNetX MNXR103048.
- Phosphate + Nicotinate D-ribonucleoside => H+ + Ribose 1-phosphate + Niacin in the cytosol. Nicotinate D-ribonucleoside:orthophosphate ribosyltransferase (EC 2.4.2.1), encoded by k141_17710_427_1035. KEGG R02295; MetaNetX MNXR102011.
- Phosphate + Xanthosine => Ribose 1-phosphate + XAN in the cytosol. Xanthosine:orthophosphate ribosyltransferase (EC 2.4.2.1), encoded by k141_17710_427_1035. KEGG R02297; MetaNetX MNXR103349.

Genes: k141_17710_427_1035, k141_11338_809_1999